AGORA2 Salmonella enterica subsp enterica serovar Newport str SL317: Biotin metabolism
Organism: Salmonella enterica subsp enterica serovar Newport str SL317
19 reactions and 13 genes.

reaction | equation | compartment | EC | gene rule | PMID
8-amino-7-oxononanoate synthase | L-alanine + proton + Pimeloyl-CoA ⇌ 8-Amino-7-oxononanoate + Carbon dioxide + Coenzyme A | cytosol | 2.3.1.47 | - | -
adenosylmethionine-8-amino-7-oxononanoate transaminase | 8-Amino-7-oxononanoate + S-Adenosyl-L-methionine ⇌ S-Adenosyl-4-methylthio-2-oxobutanoate + 7,8-Diaminononanoate | cytosol | 2.6.1.62 | 454168.5.3407.peg | -
dethiobiotin synthase | ATP + Carbon dioxide + 7,8-Diaminononanoate → ADP + Dethiobiotin + 3 proton + hydrogenphosphate | cytosol | 6.3.3.3 | 454168.5.3411.peg or 454168.5.563.peg | -
Biotin synthase | S-Adenosyl-L-methionine + Dethiobiotin + Sulfur → Biotin + 5-Deoxyadenosine + proton + L-methionine | cytosol | 2.8.1.6 | 454168.5.3408.peg | -
Biotin-amide amidohydrolase | Biotin amide + Water ⇌ Biotin + Ammonium | cytosol | - | WP_000800208.1 or SNSL317_RS27625 | -
Biotin sulfoxide reductase | d-biotin d-sulfoxide + proton + Nicotinamide adenine dinucleotide - reduced → Biotin + Water + Nicotinamide adenine dinucleotide | cytosol | 1.-.-.- | WP_000148450.1 or SNSL317_RS18335 | -
Biotin sulfoxide reductase | d-biotin d-sulfoxide + proton + Nicotinamide adenine dinucleotide phosphate - reduced → Biotin + Water + Nicotinamide adenine dinucleotide phosphate | cytosol | 1.-.-.- | WP_000148450.1 or SNSL317_RS18335 | -
biotin-carboxyl-carrier-protein:carbon-dioxide ligase (ADP-forming) | Holocarboxylase (biotin covalent bound to Lys residue of apoC) + ATP + Bicarbonate → ADP + Carboxybiotin-carboxyl-carrier protein + proton + hydrogenphosphate | cytosol | - | (unknown gene and SNSL317_RS11810 and SNSL317_RS30160 and SNSL317_RS11815) or WP_000815601.1 | -
Biotinidase (Biotin) | Biocytin + Water → Biotin + L-lysine | cytosol | 3.5.1.12 | SNSL317_RS27625 or WP_000800208.1 | -
Malonyl-CoA methyltransferase BioC | S-Adenosyl-L-methionine + Malonyl-CoA → S-Adenosyl-L-homocysteine + Malonyl-CoA methyl ester | cytosol | 2.1.1.197 | - | -
Malonyl-CoA condensation catalyzed by FabH | proton + Malonyl-[acyl-carrier protein] + Malonyl-CoA methyl ester → 3-ketoglutaryl-ACP methyl ester + Carbon dioxide + Coenzyme A | cytosol | - | - | -
3-ketoacyl-ACP-reductase (FabG) | 3-ketoglutaryl-ACP methyl ester + proton + Nicotinamide adenine dinucleotide phosphate - reduced → 3-hydroxyglutaryl-ACP methyl ester + Nicotinamide adenine dinucleotide phosphate | cytosol | - | - | -
3-hydroxyacyl-ACP-dehydratase (FabZ) | 3-hydroxyglutaryl-ACP methyl ester → Enoylglutaryl-ACP methyl ester + Water | cytosol | - | - | -
Enoyl-ACP-reductase (FabI) | Enoylglutaryl-ACP methyl ester + proton + Nicotinamide adenine dinucleotide phosphate - reduced → Glutaryl-ACP methyl ester + Nicotinamide adenine dinucleotide phosphate | cytosol | - | - | -
Glutaryl-ACP condensation catalyzed by FabB or FabF | Glutaryl-ACP methyl ester + proton + Malonyl-[acyl-carrier protein] → 3-ketopimeloyl-ACP methyl ester + acyl carrier protein + Carbon dioxide | cytosol | - | - | -
3-ketoacyl-ACP-reductase (FabG) | 3-ketopimeloyl-ACP methyl ester + proton + Nicotinamide adenine dinucleotide phosphate - reduced → 3-hydroxypimeloyl-ACP methyl ester + Nicotinamide adenine dinucleotide phosphate | cytosol | - | - | -
3-hydroxyacyl-ACP-dehydratase (FabZ) | 3-hydroxypimeloyl-ACP methyl ester → Enoylpimeloyl-ACP methyl ester + Water | cytosol | - | - | -
Enoyl-ACP-reductase (FabI) | Enoylpimeloyl-ACP methyl ester + proton + Nicotinamide adenine dinucleotide phosphate - reduced → Nicotinamide adenine dinucleotide phosphate + Pimeloyl-ACP methyl ester | cytosol | - | - | -
Cleavage of ester from pimeloyl-ACP methyl ester (BioH) | Water + Pimeloyl-ACP methyl ester → proton + methanol + Pimeloyl-ACP | cytosol | 3.1.1.85 | 454168.5.2398_4.peg | -